Vitamin B2 metabolism in Helicobacter pylori Hp M2
Subsystem of AGORA2 Helicobacter pylori Hp M2, a genome-scale metabolic model of Helicobacter pylori Hp M2, version 2.01. It holds 11 reactions and 10 genes.
Reactions are grouped by the subsystem they have in other AGORA2 strains.

1. 3,4-Dihydroxy-2-butanone-4-phosphate synthase (DB4PS), EC 4.1.99.12
   D-ribulose 5-phosphate(2-) → 3,4-dihydroxy-2-butanone 4-phosphate + Formate + proton  (cytoplasm)
   Genes: 992118.3.966_6.peg

2. riboflavin synthase (RBFSa), EC 2.5.1.9
   4-(1-D-Ribitylamino)-5-aminouracil + 3,4-dihydroxy-2-butanone 4-phosphate → 6,7-Dimethyl-8-(1-D-ribityl)lumazine + 2 Water + hydrogenphosphate  (cytoplasm)
   Genes: 992118.3.70_8.peg

3. riboflavin synthase (RBFSb), EC 2.5.1.9
   2 6,7-Dimethyl-8-(1-D-ribityl)lumazine → 4-(1-D-Ribitylamino)-5-aminouracil + Riboflavin  (cytoplasm)
   Genes: 992118.3.52_10.peg

4. Riboflavin Kinase (RBFK), EC 2.7.1.26
   ATP + Riboflavin → ADP + FMN + proton  (cytoplasm)
   Genes: 992118.3.430_17_19.peg

5. FMN Adenylyltransferase (FMNAT), EC 2.7.7.2
   ATP + FMN + proton → Flavin adenine dinucleotide oxidized + Diphosphate  (cytoplasm)
   Genes: 992118.3.430_17_19.peg

6. diaminohydroxyphosphoribosylaminopryrimidine deaminase (25drapp) (DHPPDA2), EC 3.5.4.26
   2,5-Diamino-6-(ribosylamino)-4-(3H)-pyrimidinone 5-phosphate + Water + proton → 5-Amino-6-(5-phosphoribosylamino)uracil + Ammonium  (cytoplasm)
   Genes: 992118.3.1541_2_5.peg

7. 5-amino-6-(5-phosphoribosylamino)uracil reductase (APRAUR), EC 1.1.1.193
   5-Amino-6-(5-phosphoribosylamino)uracil + proton + Nicotinamide adenine dinucleotide phosphate - reduced → 5-Amino-6-(5-phosphoribitylamino)uracil + Nicotinamide adenine dinucleotide phosphate  (cytoplasm)
   Genes: 992118.3.1541_2_5.peg

8. Ferroxidase (FERO), EC 1.16.3.1
   4 Fe2+ + 4 proton + O2 → 4 Fe3+ + 2 Water  (cytoplasm)
   Genes: AYS02_RS01475

9. GTP cyclohydrolase II (GTPCII), EC 3.5.4.25
   GTP + 3 Water → 2,5-Diamino-6-hydroxy-4-(5-phosphoribosylamino)-pyrimidine + Formate + 2 proton + Diphosphate  (cytoplasm)
   Genes: 992118.3."963.peg or 992118.3.966_6".peg

10. diaminohydroxyphosphoribosylaminopyrimidine deaminase (DHPPDA), EC 3.5.4.26
   2,5-Diamino-6-hydroxy-4-(5-phosphoribosylamino)-pyrimidine + Water + proton → 5-Amino-6-(5-phosphoribosylamino)uracil + Ammonium  (cytoplasm)
   Genes: AYS02_RS07385 and AYS02_RS07385

11. GTP diphosphokinase (GTPDPK), EC 2.7.6.5
   ATP + GTP → AMP + Guanosine 3-diphosphate 5-triphosphate + proton  (cytoplasm)
   Genes: AYS02_RS04485